ecModel (SysBioChalmers/EnzymeConstrained_humanModels): Fatty acid activation (cytosolic) (part 2 of 4)
Organism: Homo sapiens
704 reactions and 6 genes.

reaction | equation | compartment | EC | gene rule | PMID
(reversible) (arm) | (13Z)-octadecenoyl-CoA + AMP + PPi -> pmet_HMR_0255_REV | cytosol | - | ACSL4 or ACSL3 or SLC27A2 or ACSL1 or ACSL5 | -
(reversible) (No1) | 0.00023148 prot_O60488 [extracellular] + pmet_HMR_0255_REV [cytosol] -> (13Z)-octadecenoic acid [cytosol] + ATP [cytosol] + CoA [cytosol] | several | - | ACSL4 | -
(reversible) (No2) | 0.00023148 prot_O95573 [extracellular] + pmet_HMR_0255_REV [cytosol] -> (13Z)-octadecenoic acid [cytosol] + ATP [cytosol] + CoA [cytosol] | several | - | ACSL3 | -
(reversible) (No3) | 0.00023148 prot_O14975 [extracellular] + pmet_HMR_0255_REV [cytosol] -> (13Z)-octadecenoic acid [cytosol] + ATP [cytosol] + CoA [cytosol] | several | - | SLC27A2 | -
(reversible) (No4) | 0.00023148 prot_P33121 [extracellular] + pmet_HMR_0255_REV [cytosol] -> (13Z)-octadecenoic acid [cytosol] + ATP [cytosol] + CoA [cytosol] | several | - | ACSL1 | -
(reversible) (No5) | 0.00023148 prot_Q9ULC5 [extracellular] + pmet_HMR_0255_REV [cytosol] -> (13Z)-octadecenoic acid [cytosol] + ATP [cytosol] + CoA [cytosol] | several | - | ACSL5 | -
(reversible) (No2) | 0.0095785 prot_O95573 [extracellular] + pmet_HMR_0271_REV [cytosol] -> (13Z)-octadecenoyl-CoA [cytosol] + AMP [cytosol] + PPi [cytosol] | several | - | ACSL3 | -
(reversible) (No3) | 0.0095785 prot_O14975 [extracellular] + pmet_HMR_0271_REV [cytosol] -> (13Z)-octadecenoyl-CoA [cytosol] + AMP [cytosol] + PPi [cytosol] | several | - | SLC27A2 | -
(reversible) (No4) | 0.0095785 prot_P33121 [extracellular] + pmet_HMR_0271_REV [cytosol] -> (13Z)-octadecenoyl-CoA [cytosol] + AMP [cytosol] + PPi [cytosol] | several | - | ACSL1 | -
(reversible) (No5) | 0.0095785 prot_Q9ULC5 [extracellular] + pmet_HMR_0271_REV [cytosol] -> (13Z)-octadecenoyl-CoA [cytosol] + AMP [cytosol] + PPi [cytosol] | several | - | ACSL5 | -
(No2) | 0.00023148 prot_O95573 [extracellular] + pmet_HMR_0271 [cytosol] -> (7Z)-octadecenoic acid [cytosol] + ATP [cytosol] + CoA [cytosol] | several | - | ACSL3 | -
(No3) | 0.00023148 prot_O14975 [extracellular] + pmet_HMR_0271 [cytosol] -> (7Z)-octadecenoic acid [cytosol] + ATP [cytosol] + CoA [cytosol] | several | - | SLC27A2 | -
(No4) | 0.00023148 prot_P33121 [extracellular] + pmet_HMR_0271 [cytosol] -> (7Z)-octadecenoic acid [cytosol] + ATP [cytosol] + CoA [cytosol] | several | - | ACSL1 | -
(No5) | 0.00023148 prot_Q9ULC5 [extracellular] + pmet_HMR_0271 [cytosol] -> (7Z)-octadecenoic acid [cytosol] + ATP [cytosol] + CoA [cytosol] | several | - | ACSL5 | -
(No2) | 0.0095785 prot_O95573 [extracellular] + pmet_HMR_0255 [cytosol] -> (13Z)-octadecenoyl-CoA [cytosol] + AMP [cytosol] + PPi [cytosol] | several | - | ACSL3 | -
(No3) | 0.0095785 prot_O14975 [extracellular] + pmet_HMR_0255 [cytosol] -> (13Z)-octadecenoyl-CoA [cytosol] + AMP [cytosol] + PPi [cytosol] | several | - | SLC27A2 | -
(No4) | 0.0095785 prot_P33121 [extracellular] + pmet_HMR_0255 [cytosol] -> (13Z)-octadecenoyl-CoA [cytosol] + AMP [cytosol] + PPi [cytosol] | several | - | ACSL1 | -
(No5) | 0.0095785 prot_Q9ULC5 [extracellular] + pmet_HMR_0255 [cytosol] -> (13Z)-octadecenoyl-CoA [cytosol] + AMP [cytosol] + PPi [cytosol] | several | - | ACSL5 | -
(arm) | AMP + cis-vaccenoyl-CoA + PPi -> pmet_HMR_0259 | cytosol | - | ACSL4 or ACSL3 or SLC27A2 or ACSL1 or ACSL5 | -
(No1) | 0.00023148 prot_O60488 [extracellular] + pmet_HMR_0259 [cytosol] -> ATP [cytosol] + cis-vaccenic acid [cytosol] + CoA [cytosol] | several | - | ACSL4 | -
(reversible) (arm) | ATP + cis-vaccenic acid + CoA -> pmet_HMR_0259_REV | cytosol | - | ACSL4 or ACSL3 or SLC27A2 or ACSL1 or ACSL5 | -
(reversible) (No1) | 0.0095785 prot_O60488 [extracellular] + pmet_HMR_0259_REV [cytosol] -> AMP [cytosol] + cis-vaccenoyl-CoA [cytosol] + PPi [cytosol] | several | - | ACSL4 | -
(reversible) (No2) | 0.0095785 prot_O95573 [extracellular] + pmet_HMR_0259_REV [cytosol] -> AMP [cytosol] + cis-vaccenoyl-CoA [cytosol] + PPi [cytosol] | several | - | ACSL3 | -
(reversible) (No3) | 0.0095785 prot_O14975 [extracellular] + pmet_HMR_0259_REV [cytosol] -> AMP [cytosol] + cis-vaccenoyl-CoA [cytosol] + PPi [cytosol] | several | - | SLC27A2 | -
(reversible) (No4) | 0.0095785 prot_P33121 [extracellular] + pmet_HMR_0259_REV [cytosol] -> AMP [cytosol] + cis-vaccenoyl-CoA [cytosol] + PPi [cytosol] | several | - | ACSL1 | -
(reversible) (No5) | 0.0095785 prot_Q9ULC5 [extracellular] + pmet_HMR_0259_REV [cytosol] -> AMP [cytosol] + cis-vaccenoyl-CoA [cytosol] + PPi [cytosol] | several | - | ACSL5 | -
(No2) | 0.00023148 prot_O95573 [extracellular] + pmet_HMR_0259 [cytosol] -> ATP [cytosol] + cis-vaccenic acid [cytosol] + CoA [cytosol] | several | - | ACSL3 | -
(No3) | 0.00023148 prot_O14975 [extracellular] + pmet_HMR_0259 [cytosol] -> ATP [cytosol] + cis-vaccenic acid [cytosol] + CoA [cytosol] | several | - | SLC27A2 | -
(No4) | 0.00023148 prot_P33121 [extracellular] + pmet_HMR_0259 [cytosol] -> ATP [cytosol] + cis-vaccenic acid [cytosol] + CoA [cytosol] | several | - | ACSL1 | -
(No5) | 0.00023148 prot_Q9ULC5 [extracellular] + pmet_HMR_0259 [cytosol] -> ATP [cytosol] + cis-vaccenic acid [cytosol] + CoA [cytosol] | several | - | ACSL5 | -
(arm) | (9E)-octadecenoyl-CoA + AMP + PPi -> pmet_HMR_0267 | cytosol | - | ACSL4 or ACSL3 or SLC27A2 or ACSL1 or ACSL5 | -
(No1) | 0.00023148 prot_O60488 [extracellular] + pmet_HMR_0267 [cytosol] -> ATP [cytosol] + CoA [cytosol] + elaidate [cytosol] | several | - | ACSL4 | -
(reversible) (arm) | ATP + CoA + elaidate -> pmet_HMR_0267_REV | cytosol | - | ACSL4 or ACSL3 or SLC27A2 or ACSL1 or ACSL5 | -
(reversible) (No1) | 0.0095785 prot_O60488 [extracellular] + pmet_HMR_0267_REV [cytosol] -> (9E)-octadecenoyl-CoA [cytosol] + AMP [cytosol] + PPi [cytosol] | several | - | ACSL4 | -
(reversible) (No2) | 0.0095785 prot_O95573 [extracellular] + pmet_HMR_0267_REV [cytosol] -> (9E)-octadecenoyl-CoA [cytosol] + AMP [cytosol] + PPi [cytosol] | several | - | ACSL3 | -
(reversible) (No3) | 0.0095785 prot_O14975 [extracellular] + pmet_HMR_0267_REV [cytosol] -> (9E)-octadecenoyl-CoA [cytosol] + AMP [cytosol] + PPi [cytosol] | several | - | SLC27A2 | -
(reversible) (No4) | 0.0095785 prot_P33121 [extracellular] + pmet_HMR_0267_REV [cytosol] -> (9E)-octadecenoyl-CoA [cytosol] + AMP [cytosol] + PPi [cytosol] | several | - | ACSL1 | -
(reversible) (No5) | 0.0095785 prot_Q9ULC5 [extracellular] + pmet_HMR_0267_REV [cytosol] -> (9E)-octadecenoyl-CoA [cytosol] + AMP [cytosol] + PPi [cytosol] | several | - | ACSL5 | -
(No2) | 0.00023148 prot_O95573 [extracellular] + pmet_HMR_0267 [cytosol] -> ATP [cytosol] + CoA [cytosol] + elaidate [cytosol] | several | - | ACSL3 | -
(No3) | 0.00023148 prot_O14975 [extracellular] + pmet_HMR_0267 [cytosol] -> ATP [cytosol] + CoA [cytosol] + elaidate [cytosol] | several | - | SLC27A2 | -
(No4) | 0.00023148 prot_P33121 [extracellular] + pmet_HMR_0267 [cytosol] -> ATP [cytosol] + CoA [cytosol] + elaidate [cytosol] | several | - | ACSL1 | -
(No5) | 0.00023148 prot_Q9ULC5 [extracellular] + pmet_HMR_0267 [cytosol] -> ATP [cytosol] + CoA [cytosol] + elaidate [cytosol] | several | - | ACSL5 | -
(arm) | (6Z,9Z)-octadecadienoic acid + ATP + CoA -> pmet_HMR_0275 | cytosol | - | ACSL4 or ACSL3 or SLC27A2 or ACSL1 or ACSL5 | -
(No1) | 0.0095785 prot_O60488 [extracellular] + pmet_HMR_0275 [cytosol] -> (6Z,9Z)-octadecadienoyl-CoA [cytosol] + AMP [cytosol] + PPi [cytosol] | several | - | ACSL4 | -
(reversible) (arm) | (6Z,9Z)-octadecadienoyl-CoA + AMP + PPi -> pmet_HMR_0275_REV | cytosol | - | ACSL4 or ACSL3 or SLC27A2 or ACSL1 or ACSL5 | -
(reversible) (No1) | 0.00023148 prot_O60488 [extracellular] + pmet_HMR_0275_REV [cytosol] -> (6Z,9Z)-octadecadienoic acid [cytosol] + ATP [cytosol] + CoA [cytosol] | several | - | ACSL4 | -
(reversible) (No2) | 0.00023148 prot_O95573 [extracellular] + pmet_HMR_0275_REV [cytosol] -> (6Z,9Z)-octadecadienoic acid [cytosol] + ATP [cytosol] + CoA [cytosol] | several | - | ACSL3 | -
(reversible) (No3) | 0.00023148 prot_O14975 [extracellular] + pmet_HMR_0275_REV [cytosol] -> (6Z,9Z)-octadecadienoic acid [cytosol] + ATP [cytosol] + CoA [cytosol] | several | - | SLC27A2 | -
(reversible) (No4) | 0.00023148 prot_P33121 [extracellular] + pmet_HMR_0275_REV [cytosol] -> (6Z,9Z)-octadecadienoic acid [cytosol] + ATP [cytosol] + CoA [cytosol] | several | - | ACSL1 | -
(reversible) (No5) | 0.00023148 prot_Q9ULC5 [extracellular] + pmet_HMR_0275_REV [cytosol] -> (6Z,9Z)-octadecadienoic acid [cytosol] + ATP [cytosol] + CoA [cytosol] | several | - | ACSL5 | -
(No2) | 0.0095785 prot_O95573 [extracellular] + pmet_HMR_0275 [cytosol] -> (6Z,9Z)-octadecadienoyl-CoA [cytosol] + AMP [cytosol] + PPi [cytosol] | several | - | ACSL3 | -
(No3) | 0.0095785 prot_O14975 [extracellular] + pmet_HMR_0275 [cytosol] -> (6Z,9Z)-octadecadienoyl-CoA [cytosol] + AMP [cytosol] + PPi [cytosol] | several | - | SLC27A2 | -
(No4) | 0.0095785 prot_P33121 [extracellular] + pmet_HMR_0275 [cytosol] -> (6Z,9Z)-octadecadienoyl-CoA [cytosol] + AMP [cytosol] + PPi [cytosol] | several | - | ACSL1 | -
(No5) | 0.0095785 prot_Q9ULC5 [extracellular] + pmet_HMR_0275 [cytosol] -> (6Z,9Z)-octadecadienoyl-CoA [cytosol] + AMP [cytosol] + PPi [cytosol] | several | - | ACSL5 | -
(arm) | AMP + nonadecanoyl-CoA + PPi -> pmet_HMR_0279 | cytosol | - | ACSL4 or ACSL3 or SLC27A2 or ACSL1 or ACSL5 | -
(No1) | 0.00023148 prot_O60488 [extracellular] + pmet_HMR_0279 [cytosol] -> ATP [cytosol] + CoA [cytosol] + nonadecylic acid [cytosol] | several | - | ACSL4 | -
(reversible) (arm) | ATP + CoA + nonadecylic acid -> pmet_HMR_0279_REV | cytosol | - | ACSL4 or ACSL3 or SLC27A2 or ACSL1 or ACSL5 | -
(reversible) (No1) | 0.0095785 prot_O60488 [extracellular] + pmet_HMR_0279_REV [cytosol] -> AMP [cytosol] + nonadecanoyl-CoA [cytosol] + PPi [cytosol] | several | - | ACSL4 | -
(reversible) (No2) | 0.0095785 prot_O95573 [extracellular] + pmet_HMR_0279_REV [cytosol] -> AMP [cytosol] + nonadecanoyl-CoA [cytosol] + PPi [cytosol] | several | - | ACSL3 | -
(reversible) (No3) | 0.0095785 prot_O14975 [extracellular] + pmet_HMR_0279_REV [cytosol] -> AMP [cytosol] + nonadecanoyl-CoA [cytosol] + PPi [cytosol] | several | - | SLC27A2 | -
(reversible) (No4) | 0.0095785 prot_P33121 [extracellular] + pmet_HMR_0279_REV [cytosol] -> AMP [cytosol] + nonadecanoyl-CoA [cytosol] + PPi [cytosol] | several | - | ACSL1 | -
(reversible) (No5) | 0.0095785 prot_Q9ULC5 [extracellular] + pmet_HMR_0279_REV [cytosol] -> AMP [cytosol] + nonadecanoyl-CoA [cytosol] + PPi [cytosol] | several | - | ACSL5 | -
(No2) | 0.00023148 prot_O95573 [extracellular] + pmet_HMR_0279 [cytosol] -> ATP [cytosol] + CoA [cytosol] + nonadecylic acid [cytosol] | several | - | ACSL3 | -
(No3) | 0.00023148 prot_O14975 [extracellular] + pmet_HMR_0279 [cytosol] -> ATP [cytosol] + CoA [cytosol] + nonadecylic acid [cytosol] | several | - | SLC27A2 | -
(No4) | 0.00023148 prot_P33121 [extracellular] + pmet_HMR_0279 [cytosol] -> ATP [cytosol] + CoA [cytosol] + nonadecylic acid [cytosol] | several | - | ACSL1 | -
(No5) | 0.00023148 prot_Q9ULC5 [extracellular] + pmet_HMR_0279 [cytosol] -> ATP [cytosol] + CoA [cytosol] + nonadecylic acid [cytosol] | several | - | ACSL5 | -
(arm) | AMP + eicosanoyl-CoA + PPi -> pmet_HMR_0283 | cytosol | - | ACSL4 or ACSL3 or SLC27A2 or ACSL1 or ACSL5 | -
(No1) | 0.00023148 prot_O60488 [extracellular] + pmet_HMR_0283 [cytosol] -> ATP [cytosol] + CoA [cytosol] + eicosanoate [cytosol] | several | - | ACSL4 | -
(reversible) (arm) | ATP + CoA + eicosanoate -> pmet_HMR_0283_REV | cytosol | - | ACSL4 or ACSL3 or SLC27A2 or ACSL1 or ACSL5 | -
(reversible) (No1) | 0.0095785 prot_O60488 [extracellular] + pmet_HMR_0283_REV [cytosol] -> AMP [cytosol] + eicosanoyl-CoA [cytosol] + PPi [cytosol] | several | - | ACSL4 | -
(reversible) (No2) | 0.0095785 prot_O95573 [extracellular] + pmet_HMR_0283_REV [cytosol] -> AMP [cytosol] + eicosanoyl-CoA [cytosol] + PPi [cytosol] | several | - | ACSL3 | -
(reversible) (No3) | 0.0095785 prot_O14975 [extracellular] + pmet_HMR_0283_REV [cytosol] -> AMP [cytosol] + eicosanoyl-CoA [cytosol] + PPi [cytosol] | several | - | SLC27A2 | -
(reversible) (No4) | 0.0095785 prot_P33121 [extracellular] + pmet_HMR_0283_REV [cytosol] -> AMP [cytosol] + eicosanoyl-CoA [cytosol] + PPi [cytosol] | several | - | ACSL1 | -
(reversible) (No5) | 0.0095785 prot_Q9ULC5 [extracellular] + pmet_HMR_0283_REV [cytosol] -> AMP [cytosol] + eicosanoyl-CoA [cytosol] + PPi [cytosol] | several | - | ACSL5 | -
(No2) | 0.00023148 prot_O95573 [extracellular] + pmet_HMR_0283 [cytosol] -> ATP [cytosol] + CoA [cytosol] + eicosanoate [cytosol] | several | - | ACSL3 | -
(No3) | 0.00023148 prot_O14975 [extracellular] + pmet_HMR_0283 [cytosol] -> ATP [cytosol] + CoA [cytosol] + eicosanoate [cytosol] | several | - | SLC27A2 | -
(No4) | 0.00023148 prot_P33121 [extracellular] + pmet_HMR_0283 [cytosol] -> ATP [cytosol] + CoA [cytosol] + eicosanoate [cytosol] | several | - | ACSL1 | -
(No5) | 0.00023148 prot_Q9ULC5 [extracellular] + pmet_HMR_0283 [cytosol] -> ATP [cytosol] + CoA [cytosol] + eicosanoate [cytosol] | several | - | ACSL5 | -
(arm) | (13Z)-eicosenoic acid + ATP + CoA -> pmet_HMR_0289 | cytosol | - | ACSL4 or ACSL3 or SLC27A2 or ACSL1 or ACSL5 | -
(No1) | 0.0095785 prot_O60488 [extracellular] + pmet_HMR_0289 [cytosol] -> (13Z)-eicosenoyl-CoA [cytosol] + AMP [cytosol] + PPi [cytosol] | several | - | ACSL4 | -
(reversible) (arm) | (13Z)-eicosenoyl-CoA + AMP + PPi -> pmet_HMR_0289_REV | cytosol | - | ACSL4 or ACSL3 or SLC27A2 or ACSL1 or ACSL5 | -
(reversible) (No1) | 0.00023148 prot_O60488 [extracellular] + pmet_HMR_0289_REV [cytosol] -> (13Z)-eicosenoic acid [cytosol] + ATP [cytosol] + CoA [cytosol] | several | - | ACSL4 | -
(reversible) (No2) | 0.00023148 prot_O95573 [extracellular] + pmet_HMR_0289_REV [cytosol] -> (13Z)-eicosenoic acid [cytosol] + ATP [cytosol] + CoA [cytosol] | several | - | ACSL3 | -
(reversible) (No3) | 0.00023148 prot_O14975 [extracellular] + pmet_HMR_0289_REV [cytosol] -> (13Z)-eicosenoic acid [cytosol] + ATP [cytosol] + CoA [cytosol] | several | - | SLC27A2 | -
(reversible) (No4) | 0.00023148 prot_P33121 [extracellular] + pmet_HMR_0289_REV [cytosol] -> (13Z)-eicosenoic acid [cytosol] + ATP [cytosol] + CoA [cytosol] | several | - | ACSL1 | -
(reversible) (No5) | 0.00023148 prot_Q9ULC5 [extracellular] + pmet_HMR_0289_REV [cytosol] -> (13Z)-eicosenoic acid [cytosol] + ATP [cytosol] + CoA [cytosol] | several | - | ACSL5 | -
(No2) | 0.0095785 prot_O95573 [extracellular] + pmet_HMR_0289 [cytosol] -> (13Z)-eicosenoyl-CoA [cytosol] + AMP [cytosol] + PPi [cytosol] | several | - | ACSL3 | -
(No3) | 0.0095785 prot_O14975 [extracellular] + pmet_HMR_0289 [cytosol] -> (13Z)-eicosenoyl-CoA [cytosol] + AMP [cytosol] + PPi [cytosol] | several | - | SLC27A2 | -
(No4) | 0.0095785 prot_P33121 [extracellular] + pmet_HMR_0289 [cytosol] -> (13Z)-eicosenoyl-CoA [cytosol] + AMP [cytosol] + PPi [cytosol] | several | - | ACSL1 | -
(No5) | 0.0095785 prot_Q9ULC5 [extracellular] + pmet_HMR_0289 [cytosol] -> (13Z)-eicosenoyl-CoA [cytosol] + AMP [cytosol] + PPi [cytosol] | several | - | ACSL5 | -
(arm) | (11Z)-eicosenoyl-CoA + AMP + PPi -> pmet_HMR_0293 | cytosol | - | ACSL4 or ACSL3 or SLC27A2 or ACSL1 or ACSL5 | -
(No1) | 0.00023148 prot_O60488 [extracellular] + pmet_HMR_0293 [cytosol] -> ATP [cytosol] + cis-gondoic acid [cytosol] + CoA [cytosol] | several | - | ACSL4 | -
(reversible) (arm) | ATP + cis-gondoic acid + CoA -> pmet_HMR_0293_REV | cytosol | - | ACSL4 or ACSL3 or SLC27A2 or ACSL1 or ACSL5 | -
(reversible) (No1) | 0.0095785 prot_O60488 [extracellular] + pmet_HMR_0293_REV [cytosol] -> (11Z)-eicosenoyl-CoA [cytosol] + AMP [cytosol] + PPi [cytosol] | several | - | ACSL4 | -
(reversible) (No2) | 0.0095785 prot_O95573 [extracellular] + pmet_HMR_0293_REV [cytosol] -> (11Z)-eicosenoyl-CoA [cytosol] + AMP [cytosol] + PPi [cytosol] | several | - | ACSL3 | -
(reversible) (No3) | 0.0095785 prot_O14975 [extracellular] + pmet_HMR_0293_REV [cytosol] -> (11Z)-eicosenoyl-CoA [cytosol] + AMP [cytosol] + PPi [cytosol] | several | - | SLC27A2 | -
(reversible) (No4) | 0.0095785 prot_P33121 [extracellular] + pmet_HMR_0293_REV [cytosol] -> (11Z)-eicosenoyl-CoA [cytosol] + AMP [cytosol] + PPi [cytosol] | several | - | ACSL1 | -
(reversible) (No5) | 0.0095785 prot_Q9ULC5 [extracellular] + pmet_HMR_0293_REV [cytosol] -> (11Z)-eicosenoyl-CoA [cytosol] + AMP [cytosol] + PPi [cytosol] | several | - | ACSL5 | -
(No2) | 0.00023148 prot_O95573 [extracellular] + pmet_HMR_0293 [cytosol] -> ATP [cytosol] + cis-gondoic acid [cytosol] + CoA [cytosol] | several | - | ACSL3 | -
(No3) | 0.00023148 prot_O14975 [extracellular] + pmet_HMR_0293 [cytosol] -> ATP [cytosol] + cis-gondoic acid [cytosol] + CoA [cytosol] | several | - | SLC27A2 | -
(No4) | 0.00023148 prot_P33121 [extracellular] + pmet_HMR_0293 [cytosol] -> ATP [cytosol] + cis-gondoic acid [cytosol] + CoA [cytosol] | several | - | ACSL1 | -
(No5) | 0.00023148 prot_Q9ULC5 [extracellular] + pmet_HMR_0293 [cytosol] -> ATP [cytosol] + cis-gondoic acid [cytosol] + CoA [cytosol] | several | - | ACSL5 | -
(arm) | 9-eicosenoic acid + ATP + CoA -> pmet_HMR_0297 | cytosol | - | ACSL4 or ACSL3 or SLC27A2 or ACSL1 or ACSL5 | -
(No1) | 0.0095785 prot_O60488 [extracellular] + pmet_HMR_0297 [cytosol] -> 9-eicosenoyl-CoA [cytosol] + AMP [cytosol] + PPi [cytosol] | several | - | ACSL4 | -
(reversible) (arm) | 9-eicosenoyl-CoA + AMP + PPi -> pmet_HMR_0297_REV | cytosol | - | ACSL4 or ACSL3 or SLC27A2 or ACSL1 or ACSL5 | -
(reversible) (No1) | 0.00023148 prot_O60488 [extracellular] + pmet_HMR_0297_REV [cytosol] -> 9-eicosenoic acid [cytosol] + ATP [cytosol] + CoA [cytosol] | several | - | ACSL4 | -
(reversible) (No2) | 0.00023148 prot_O95573 [extracellular] + pmet_HMR_0297_REV [cytosol] -> 9-eicosenoic acid [cytosol] + ATP [cytosol] + CoA [cytosol] | several | - | ACSL3 | -
(reversible) (No3) | 0.00023148 prot_O14975 [extracellular] + pmet_HMR_0297_REV [cytosol] -> 9-eicosenoic acid [cytosol] + ATP [cytosol] + CoA [cytosol] | several | - | SLC27A2 | -
(reversible) (No4) | 0.00023148 prot_P33121 [extracellular] + pmet_HMR_0297_REV [cytosol] -> 9-eicosenoic acid [cytosol] + ATP [cytosol] + CoA [cytosol] | several | - | ACSL1 | -
(reversible) (No5) | 0.00023148 prot_Q9ULC5 [extracellular] + pmet_HMR_0297_REV [cytosol] -> 9-eicosenoic acid [cytosol] + ATP [cytosol] + CoA [cytosol] | several | - | ACSL5 | -
(No2) | 0.0095785 prot_O95573 [extracellular] + pmet_HMR_0297 [cytosol] -> 9-eicosenoyl-CoA [cytosol] + AMP [cytosol] + PPi [cytosol] | several | - | ACSL3 | -
(No3) | 0.0095785 prot_O14975 [extracellular] + pmet_HMR_0297 [cytosol] -> 9-eicosenoyl-CoA [cytosol] + AMP [cytosol] + PPi [cytosol] | several | - | SLC27A2 | -
(No4) | 0.0095785 prot_P33121 [extracellular] + pmet_HMR_0297 [cytosol] -> 9-eicosenoyl-CoA [cytosol] + AMP [cytosol] + PPi [cytosol] | several | - | ACSL1 | -
(No5) | 0.0095785 prot_Q9ULC5 [extracellular] + pmet_HMR_0297 [cytosol] -> 9-eicosenoyl-CoA [cytosol] + AMP [cytosol] + PPi [cytosol] | several | - | ACSL5 | -
(arm) | (8Z,11Z)-eicosadienoyl-CoA + AMP + PPi -> pmet_HMR_0301 | cytosol | - | ACSL4 or ACSL3 or SLC27A2 or ACSL1 or ACSL5 | -
(No1) | 0.00023148 prot_O60488 [extracellular] + pmet_HMR_0301 [cytosol] -> 8,11-eicosadienoic acid [cytosol] + ATP [cytosol] + CoA [cytosol] | several | - | ACSL4 | -
(reversible) (arm) | 8,11-eicosadienoic acid + ATP + CoA -> pmet_HMR_0301_REV | cytosol | - | ACSL4 or ACSL3 or SLC27A2 or ACSL1 or ACSL5 | -
(reversible) (No1) | 0.0095785 prot_O60488 [extracellular] + pmet_HMR_0301_REV [cytosol] -> (8Z,11Z)-eicosadienoyl-CoA [cytosol] + AMP [cytosol] + PPi [cytosol] | several | - | ACSL4 | -
(reversible) (No2) | 0.0095785 prot_O95573 [extracellular] + pmet_HMR_0301_REV [cytosol] -> (8Z,11Z)-eicosadienoyl-CoA [cytosol] + AMP [cytosol] + PPi [cytosol] | several | - | ACSL3 | -
(reversible) (No3) | 0.0095785 prot_O14975 [extracellular] + pmet_HMR_0301_REV [cytosol] -> (8Z,11Z)-eicosadienoyl-CoA [cytosol] + AMP [cytosol] + PPi [cytosol] | several | - | SLC27A2 | -
(reversible) (No4) | 0.0095785 prot_P33121 [extracellular] + pmet_HMR_0301_REV [cytosol] -> (8Z,11Z)-eicosadienoyl-CoA [cytosol] + AMP [cytosol] + PPi [cytosol] | several | - | ACSL1 | -
(reversible) (No5) | 0.0095785 prot_Q9ULC5 [extracellular] + pmet_HMR_0301_REV [cytosol] -> (8Z,11Z)-eicosadienoyl-CoA [cytosol] + AMP [cytosol] + PPi [cytosol] | several | - | ACSL5 | -
(No2) | 0.00023148 prot_O95573 [extracellular] + pmet_HMR_0301 [cytosol] -> 8,11-eicosadienoic acid [cytosol] + ATP [cytosol] + CoA [cytosol] | several | - | ACSL3 | -
(No3) | 0.00023148 prot_O14975 [extracellular] + pmet_HMR_0301 [cytosol] -> 8,11-eicosadienoic acid [cytosol] + ATP [cytosol] + CoA [cytosol] | several | - | SLC27A2 | -
(No4) | 0.00023148 prot_P33121 [extracellular] + pmet_HMR_0301 [cytosol] -> 8,11-eicosadienoic acid [cytosol] + ATP [cytosol] + CoA [cytosol] | several | - | ACSL1 | -
(No5) | 0.00023148 prot_Q9ULC5 [extracellular] + pmet_HMR_0301 [cytosol] -> 8,11-eicosadienoic acid [cytosol] + ATP [cytosol] + CoA [cytosol] | several | - | ACSL5 | -
(arm) | (5Z,8Z,11Z)-eicosatrienoyl-CoA + AMP + H+ + PPi -> pmet_HMR_0305 | cytosol | - | ACSL4 or ACSL3 or SLC27A2 or ACSL1 or ACSL5 | -
(No1) | 0.00023148 prot_O60488 [extracellular] + pmet_HMR_0305 [cytosol] -> ATP [cytosol] + CoA [cytosol] + mead acid [cytosol] | several | - | ACSL4 | -
(reversible) (arm) | ATP + CoA + mead acid -> pmet_HMR_0305_REV | cytosol | - | ACSL4 or ACSL3 or SLC27A2 or ACSL1 or ACSL5 | -
(reversible) (No1) | 0.0095785 prot_O60488 [extracellular] + pmet_HMR_0305_REV [cytosol] -> (5Z,8Z,11Z)-eicosatrienoyl-CoA [cytosol] + AMP [cytosol] + H+ [cytosol] + PPi [cytosol] | several | - | ACSL4 | -
(reversible) (No2) | 0.0095785 prot_O95573 [extracellular] + pmet_HMR_0305_REV [cytosol] -> (5Z,8Z,11Z)-eicosatrienoyl-CoA [cytosol] + AMP [cytosol] + H+ [cytosol] + PPi [cytosol] | several | - | ACSL3 | -
(reversible) (No3) | 0.0095785 prot_O14975 [extracellular] + pmet_HMR_0305_REV [cytosol] -> (5Z,8Z,11Z)-eicosatrienoyl-CoA [cytosol] + AMP [cytosol] + H+ [cytosol] + PPi [cytosol] | several | - | SLC27A2 | -
(reversible) (No4) | 0.0095785 prot_P33121 [extracellular] + pmet_HMR_0305_REV [cytosol] -> (5Z,8Z,11Z)-eicosatrienoyl-CoA [cytosol] + AMP [cytosol] + H+ [cytosol] + PPi [cytosol] | several | - | ACSL1 | -
(reversible) (No5) | 0.0095785 prot_Q9ULC5 [extracellular] + pmet_HMR_0305_REV [cytosol] -> (5Z,8Z,11Z)-eicosatrienoyl-CoA [cytosol] + AMP [cytosol] + H+ [cytosol] + PPi [cytosol] | several | - | ACSL5 | -
(No2) | 0.00023148 prot_O95573 [extracellular] + pmet_HMR_0305 [cytosol] -> ATP [cytosol] + CoA [cytosol] + mead acid [cytosol] | several | - | ACSL3 | -
(No3) | 0.00023148 prot_O14975 [extracellular] + pmet_HMR_0305 [cytosol] -> ATP [cytosol] + CoA [cytosol] + mead acid [cytosol] | several | - | SLC27A2 | -
(No4) | 0.00023148 prot_P33121 [extracellular] + pmet_HMR_0305 [cytosol] -> ATP [cytosol] + CoA [cytosol] + mead acid [cytosol] | several | - | ACSL1 | -
(No5) | 0.00023148 prot_Q9ULC5 [extracellular] + pmet_HMR_0305 [cytosol] -> ATP [cytosol] + CoA [cytosol] + mead acid [cytosol] | several | - | ACSL5 | -
(arm) | AMP + heneicosanoyl-CoA + PPi -> pmet_HMR_0309 | cytosol | - | ACSL4 or ACSL3 or SLC27A2 or ACSL1 or ACSL5 | -
(No1) | 0.00023148 prot_O60488 [extracellular] + pmet_HMR_0309 [cytosol] -> ATP [cytosol] + CoA [cytosol] + henicosanoic acid [cytosol] | several | - | ACSL4 | -
(reversible) (arm) | ATP + CoA + henicosanoic acid -> pmet_HMR_0309_REV | cytosol | - | ACSL4 or ACSL3 or SLC27A2 or ACSL1 or ACSL5 | -
(reversible) (No1) | 0.0095785 prot_O60488 [extracellular] + pmet_HMR_0309_REV [cytosol] -> AMP [cytosol] + heneicosanoyl-CoA [cytosol] + PPi [cytosol] | several | - | ACSL4 | -
(reversible) (No2) | 0.0095785 prot_O95573 [extracellular] + pmet_HMR_0309_REV [cytosol] -> AMP [cytosol] + heneicosanoyl-CoA [cytosol] + PPi [cytosol] | several | - | ACSL3 | -
(reversible) (No3) | 0.0095785 prot_O14975 [extracellular] + pmet_HMR_0309_REV [cytosol] -> AMP [cytosol] + heneicosanoyl-CoA [cytosol] + PPi [cytosol] | several | - | SLC27A2 | -
(reversible) (No4) | 0.0095785 prot_P33121 [extracellular] + pmet_HMR_0309_REV [cytosol] -> AMP [cytosol] + heneicosanoyl-CoA [cytosol] + PPi [cytosol] | several | - | ACSL1 | -
(reversible) (No5) | 0.0095785 prot_Q9ULC5 [extracellular] + pmet_HMR_0309_REV [cytosol] -> AMP [cytosol] + heneicosanoyl-CoA [cytosol] + PPi [cytosol] | several | - | ACSL5 | -
(No2) | 0.00023148 prot_O95573 [extracellular] + pmet_HMR_0309 [cytosol] -> ATP [cytosol] + CoA [cytosol] + henicosanoic acid [cytosol] | several | - | ACSL3 | -
(No3) | 0.00023148 prot_O14975 [extracellular] + pmet_HMR_0309 [cytosol] -> ATP [cytosol] + CoA [cytosol] + henicosanoic acid [cytosol] | several | - | SLC27A2 | -
(No4) | 0.00023148 prot_P33121 [extracellular] + pmet_HMR_0309 [cytosol] -> ATP [cytosol] + CoA [cytosol] + henicosanoic acid [cytosol] | several | - | ACSL1 | -
(No5) | 0.00023148 prot_Q9ULC5 [extracellular] + pmet_HMR_0309 [cytosol] -> ATP [cytosol] + CoA [cytosol] + henicosanoic acid [cytosol] | several | - | ACSL5 | -
(arm) | AMP + docosanoyl-CoA + PPi -> pmet_HMR_0313 | cytosol | - | ACSL4 or ACSL3 or SLC27A2 or ACSL1 or ACSL5 | -
(No1) | 0.00023148 prot_O60488 [extracellular] + pmet_HMR_0313 [cytosol] -> ATP [cytosol] + behenic acid [cytosol] + CoA [cytosol] | several | - | ACSL4 | -
(reversible) (arm) | ATP + behenic acid + CoA -> pmet_HMR_0313_REV | cytosol | - | ACSL4 or ACSL3 or SLC27A2 or ACSL1 or ACSL5 | -
(reversible) (No1) | 0.0095785 prot_O60488 [extracellular] + pmet_HMR_0313_REV [cytosol] -> AMP [cytosol] + docosanoyl-CoA [cytosol] + PPi [cytosol] | several | - | ACSL4 | -
(reversible) (No2) | 0.0095785 prot_O95573 [extracellular] + pmet_HMR_0313_REV [cytosol] -> AMP [cytosol] + docosanoyl-CoA [cytosol] + PPi [cytosol] | several | - | ACSL3 | -
(reversible) (No3) | 0.0095785 prot_O14975 [extracellular] + pmet_HMR_0313_REV [cytosol] -> AMP [cytosol] + docosanoyl-CoA [cytosol] + PPi [cytosol] | several | - | SLC27A2 | -
(reversible) (No4) | 0.0095785 prot_P33121 [extracellular] + pmet_HMR_0313_REV [cytosol] -> AMP [cytosol] + docosanoyl-CoA [cytosol] + PPi [cytosol] | several | - | ACSL1 | -
(reversible) (No5) | 0.0095785 prot_Q9ULC5 [extracellular] + pmet_HMR_0313_REV [cytosol] -> AMP [cytosol] + docosanoyl-CoA [cytosol] + PPi [cytosol] | several | - | ACSL5 | -
(No2) | 0.00023148 prot_O95573 [extracellular] + pmet_HMR_0313 [cytosol] -> ATP [cytosol] + behenic acid [cytosol] + CoA [cytosol] | several | - | ACSL3 | -
(No3) | 0.00023148 prot_O14975 [extracellular] + pmet_HMR_0313 [cytosol] -> ATP [cytosol] + behenic acid [cytosol] + CoA [cytosol] | several | - | SLC27A2 | -
(No4) | 0.00023148 prot_P33121 [extracellular] + pmet_HMR_0313 [cytosol] -> ATP [cytosol] + behenic acid [cytosol] + CoA [cytosol] | several | - | ACSL1 | -
(No5) | 0.00023148 prot_Q9ULC5 [extracellular] + pmet_HMR_0313 [cytosol] -> ATP [cytosol] + behenic acid [cytosol] + CoA [cytosol] | several | - | ACSL5 | -
(arm) | (13Z)-docosenoyl-CoA + AMP + PPi -> pmet_HMR_0319 | cytosol | - | ACSL4 or ACSL3 or SLC27A2 or ACSL1 or ACSL5 | -
(No1) | 0.00023148 prot_O60488 [extracellular] + pmet_HMR_0319 [cytosol] -> ATP [cytosol] + cis-erucic acid [cytosol] + CoA [cytosol] | several | - | ACSL4 | -
(reversible) (arm) | ATP + cis-erucic acid + CoA -> pmet_HMR_0319_REV | cytosol | - | ACSL4 or ACSL3 or SLC27A2 or ACSL1 or ACSL5 | -
(reversible) (No1) | 0.0095785 prot_O60488 [extracellular] + pmet_HMR_0319_REV [cytosol] -> (13Z)-docosenoyl-CoA [cytosol] + AMP [cytosol] + PPi [cytosol] | several | - | ACSL4 | -
(reversible) (No2) | 0.0095785 prot_O95573 [extracellular] + pmet_HMR_0319_REV [cytosol] -> (13Z)-docosenoyl-CoA [cytosol] + AMP [cytosol] + PPi [cytosol] | several | - | ACSL3 | -
(reversible) (No3) | 0.0095785 prot_O14975 [extracellular] + pmet_HMR_0319_REV [cytosol] -> (13Z)-docosenoyl-CoA [cytosol] + AMP [cytosol] + PPi [cytosol] | several | - | SLC27A2 | -
(reversible) (No4) | 0.0095785 prot_P33121 [extracellular] + pmet_HMR_0319_REV [cytosol] -> (13Z)-docosenoyl-CoA [cytosol] + AMP [cytosol] + PPi [cytosol] | several | - | ACSL1 | -
(reversible) (No5) | 0.0095785 prot_Q9ULC5 [extracellular] + pmet_HMR_0319_REV [cytosol] -> (13Z)-docosenoyl-CoA [cytosol] + AMP [cytosol] + PPi [cytosol] | several | - | ACSL5 | -
(No2) | 0.00023148 prot_O95573 [extracellular] + pmet_HMR_0319 [cytosol] -> ATP [cytosol] + cis-erucic acid [cytosol] + CoA [cytosol] | several | - | ACSL3 | -
(No3) | 0.00023148 prot_O14975 [extracellular] + pmet_HMR_0319 [cytosol] -> ATP [cytosol] + cis-erucic acid [cytosol] + CoA [cytosol] | several | - | SLC27A2 | -
(No4) | 0.00023148 prot_P33121 [extracellular] + pmet_HMR_0319 [cytosol] -> ATP [cytosol] + cis-erucic acid [cytosol] + CoA [cytosol] | several | - | ACSL1 | -
(No5) | 0.00023148 prot_Q9ULC5 [extracellular] + pmet_HMR_0319 [cytosol] -> ATP [cytosol] + cis-erucic acid [cytosol] + CoA [cytosol] | several | - | ACSL5 | -
(arm) | (11Z)-docosenoyl-CoA + AMP + PPi -> pmet_HMR_0323 | cytosol | - | ACSL4 or ACSL3 or SLC27A2 or ACSL1 or ACSL5 | -
(No1) | 0.00023148 prot_O60488 [extracellular] + pmet_HMR_0323 [cytosol] -> ATP [cytosol] + cis-cetoleic acid [cytosol] + CoA [cytosol] | several | - | ACSL4 | -
(reversible) (arm) | ATP + cis-cetoleic acid + CoA -> pmet_HMR_0323_REV | cytosol | - | ACSL4 or ACSL3 or SLC27A2 or ACSL1 or ACSL5 | -
(reversible) (No1) | 0.0095785 prot_O60488 [extracellular] + pmet_HMR_0323_REV [cytosol] -> (11Z)-docosenoyl-CoA [cytosol] + AMP [cytosol] + PPi [cytosol] | several | - | ACSL4 | -